# Cardiolipin Biosynthesis CL(18:0/16:1(9Z)/18:2(9Z,12Z)/16:0) (SMP0212238)

Organism: Homo sapiens
Category: Metabolite Pathway / Metabolic

## Summary
Cardiolipin (CL) is an important component of the inner mitochondrial membrane where it constitutes about 20% of the total lipid composition. It is essential for the optimal function of numerous enzymes that are involved in mitochondrial energy metabolism (Wikipedia). Cardiolipin biosynthesis occurs mainly in the mitochondria, but there also exists an alternative synthesis route for CDP-diacylglycerol that takes place in the endoplasmic reticulum. This second route may supplement this pathway. All membrane-localized enzymes are coloured dark green in the image. First, dihydroxyacetone phosphate (or glycerone phosphate) from glycolysis is used by the cytosolic enzyme glycerol-3-phosphate dehydrogenase [NAD(+)] to synthesize sn-glycerol 3-phosphate. Second, the mitochondrial outer membrane enzyme glycerol-3-phosphate acyltransferase esterifies an acyl-group to the sn-1 position of sn-glycerol 3-phosphate to form 1-acyl-sn-glycerol 3-phosphate (lysophosphatidic acid or LPA). Third, the enzyme 1-acyl-sn-glycerol-3-phosphate acyltransferase converts LPA into phosphatidic acid (PA or 1,2-diacyl-sn-glycerol 3-phosphate) by esterifying an acyl-group to the sn-2 position of the glycerol backbone. PA is then transferred to the inner mitochondrial membrane to continue cardiolipin synthesis. Fourth, magnesium-dependent phosphatidate cytidylyltransferase catalyzes the conversion of PA into CDP-diacylglycerol. Fifth, CDP-diacylglycerol--glycerol-3-phosphate 3-phosphatidyltransferase synthesizes phosphatidylglycerophosphate (PGP). Sixth, phosphatidylglycerophosphatase and protein-tyrosine phosphatase dephosphorylates PGP to form phosphatidylglycerol (PG). Last, cardiolipin synthase catalyzes the synthesis of cardiolipin by transferring a phosphatidyl group from a second CDP-diacylglycerol to PG. It requires a divalent metal cation cofactor.

## Reactions among these elements
1. Dihydroxyacetone phosphate + NADH => Glycerol 3-phosphate + NAD; catalyst: Glycerol-3-phosphate dehydrogenase [NAD(+)], cytoplasmic (GPD1)
2. LysoPA(18:0/0:0) + Palmitoleyl-CoA => PA(18:0/16:1(9Z)) + Coenzyme A; catalyst: 1-Acyl-sn-glycerol-3-phosphate acyltransferase epsilon (AGPAT5)
3. Cytidine triphosphate + PA(18:0/16:1(9Z)) => Pyrophosphate + CDP-DG(18:0/16:1(9Z)); catalyst: Phosphatidate cytidylyltransferase 2 (CDS2)
4. CDP-DG(18:0/16:1(9Z)) + Glycerol 3-phosphate => PGP(18:0/16:1(9Z)) + Cytidine monophosphate; catalyst: CDP-diacylglycerol--glycerol-3-phosphate 3-phosphatidyltransferase, mitochondrial (PGS1)

## Proteins
Glycerol-3-phosphate dehydrogenase [NAD(+)], cytoplasmic (GPD1, P21695); 1-Acyl-sn-glycerol-3-phosphate acyltransferase epsilon (AGPAT5, Q9NUQ2); Phosphatidate cytidylyltransferase 2 (CDS2, O95674); CDP-diacylglycerol--glycerol-3-phosphate 3-phosphatidyltransferase, mitochondrial (PGS1, Q32NB8); Phosphatidylglycerophosphatase and protein-tyrosine phosphatase 1 (PTPMT1, Q8WUK0); Cardiolipin synthase (CRLS1, Q9UJA2); Glycerol-3-phosphate acyltransferase

## Genes in the diagram
GPAM

## Metabolites
CDP-DG(18:0/16:1(9Z)); CDP-DG(18:2(9Z,12Z)/16:0); Coenzyme A; Cytidine monophosphate; Cytidine triphosphate; Dihydroxyacetone phosphate; Glycerol 3-phosphate; Heptadecanoyl-CoA; Hydrogen Ion; LysoPA(18:0/0:0); NAD; NADH; PA(18:0/16:1(9Z)); Palmitoleyl-CoA; PG(16:0/16:0); PGP(18:0/16:1(9Z)); Phosphate; Pyrophosphate; Water

## References
PMID 16678169, PMID 21173190, PMID 22409430, PMID 18238778, PMID 24549054, PMID 7772607, PMID 14702039, PMID 17974005